Pentose phosphate pathway in Desulfovibrio desulfuricans (strain ATCC 27774 / DSM 6949)
Subsystem of Path2Models BMID000000140713, a genome-scale metabolic model of Desulfovibrio desulfuricans (strain ATCC 27774 / DSM 6949). It holds 15 reactions and 13 genes.
The model assigns no subsystems; reactions are grouped by the KEGG pathway of their KEGG reaction, so a group may be only a fragment of its pathway. Arrows are two-way because the pipeline did not curate directions.

1. D-fructose-1,6-bisphosphate D-glyceraldehyde-3-phosphate-lyase (glycerone-phosphate-forming) (MNXR2184_i), EC 4.1.2.13
   D-fructofuranose 1,6-bisphosphate(4-) ⇌ D-glyceraldehyde 3-phosphate + glycerone phosphate  (intracellular)
   Genes: Ddes_0131 or Ddes_0338
   KEGG R01068, R01070

2. Sedoheptulose-7-phosphate:D-glyceraldehyde-3-phosphate glycolaldehyde transferase (MNXR56324_i), EC 2.2.1.1
   sedoheptulose 7-phosphate(2-) + D-glyceraldehyde 3-phosphate ⇌ D-xylulose 5-phosphate(2-) + D-ribose 5-phosphate  (intracellular)
   Genes: Ddes_0480
   KEGG R01641

3. ATP:D-ribose-5-phosphate diphosphotransferase (MNXR55861_i), EC 2.7.6.1
   H(+) + AMP + 5-phosphoribosyl diphosphate ⇌ ATP + D-ribose 5-phosphate  (intracellular)
   Genes: Ddes_1451
   KEGG R01049

4. D-ribose-5-phosphate aldose-ketose-isomerase (MNXR55894_i), EC 5.3.1.20, 5.3.1.6
   D-ribulose 5-phosphate(2-) ⇌ D-ribose 5-phosphate  (intracellular)
   Genes: Ddes_1446
   KEGG R01056

5. D-Ribose 1,5-phosphomutase (MNXR55844_i), EC 5.4.2.2, 5.4.2.7
   alpha-D-ribose 1-phosphate(2-) ⇌ D-ribose 5-phosphate  (intracellular)
   Genes: Ddes_1209
   KEGG R01057

6. D-Ribulose-5-phosphate 3-epimerase (MNXR4653_i), EC 5.1.3.1
   D-xylulose 5-phosphate(2-) ⇌ D-ribulose 5-phosphate(2-)  (intracellular)
   Genes: Ddes_0481
   KEGG R01529

7. D-Fructose 6-phosphate:D-glyceraldehyde-3-phosphate glycolaldehyde transferase (MNXR35646_i), EC 2.2.1.1
   D-xylulose 5-phosphate(2-) + D-erythrose 4-phosphate(2-) ⇌ D-glyceraldehyde 3-phosphate + beta-D-fructofuranose 6-phosphate(2-)  (intracellular)
   Genes: Ddes_0480
   KEGG R01067, R01830

8. D-glyceraldehyde 3-phosphate:NADP+ oxidoreductase (MNXR6972_i), EC 1.2.1.9
   H2O + NADP(+) + D-glyceraldehyde 3-phosphate ⇌ 2 H(+) + 3-phospho-D-glycerate + NADPH  (intracellular)
   Genes: Ddes_1775
   KEGG R01058

9. ATP:D-fructose-6-phosphate 1-phosphotransferase (MNXR39694_i), EC 2.7.1.11
   H(+) + D-fructofuranose 1,6-bisphosphate(4-) + ADP ⇌ ATP + beta-D-fructofuranose 6-phosphate(2-)  (intracellular)
   Genes: Ddes_1423 or Ddes_0753 or Ddes_1197
   KEGG R00756, R04779

10. D-Fructose-1,6-bisphosphate 1-phosphohydrolase (MNXR39683_i), EC 3.1.3.11
   H2O + D-fructofuranose 1,6-bisphosphate(4-) ⇌ beta-D-fructofuranose 6-phosphate(2-) + phosphate  (intracellular)
   Genes: Ddes_0753 or Ddes_1197 or Ddes_1423
   KEGG R00762, R04780

11. alpha-D-Glucose 6-phosphate ketol-isomerase (MNXR35757_i), EC 5.3.1.9
   beta-D-fructofuranose 6-phosphate(2-) ⇌ alpha-D-glucose 6-phosphate(2-)  (intracellular)
   Genes: Ddes_0851
   KEGG R02740

12. alpha-D-Glucose 6-phosphate ketol-isomerase (MNXR6501_i), EC 5.1.3.15, 5.3.1.9
   alpha-D-glucose 6-phosphate(2-) ⇌ beta-D-glucose 6-phosphate(2-)  (intracellular)
   Genes: Ddes_0851
   KEGG R02739

13. ADP:D-fructose-6-phosphate 1-phosphotransferase (MNXR39702_i), EC 2.7.1.146
   H(+) + AMP + D-fructofuranose 1,6-bisphosphate(4-) ⇌ ADP + beta-D-fructofuranose 6-phosphate(2-)  (intracellular)
   Genes: Ddes_0753 or Ddes_1197 or Ddes_1423
   KEGG R05805, R09084

14. 6-Phospho-D-glucono-1,5-lactone lactonohydrolase (MNXR4190_i), EC 3.1.1.31
   H2O + 6-O-phosphono-D-glucono-1,5-lactone ⇌ H(+) + 6-phosphonatooxy-D-gluconate  (intracellular)
   Genes: Ddes_1131
   KEGG R02035

15. glyceraldehyde ferredoxin oxidoreductase (MNXR18225_i), EC 1.2.7.5
   H(+) + reduced ferredoxin + D-glycerate ⇌ oxidized ferredoxin + H2O + D-glyceraldehyde  (intracellular)
   Genes: Ddes_1775
   KEGG R08571